# Amino Sugar and Nucleotide Sugar Metabolism I (SMP0426403)

Organism: Porphyromonas gingivalis ATCC 33277
Category: Metabolite Pathway / Metabolic
Propagated by homology from SMP0000905

## Summary
The synthesis of amino sugars and nucleotide sugars starts with the phosphorylation of N-Acetylmuramic acid (MurNac) through its transport from the periplasmic space to the cytoplasm. Once in the cytoplasm, MurNac and water undergo a reversible reaction through a N-acetylmuramic acid 6-phosphate etherase, producing a D-lactic acid and N-Acetyl-D-Glucosamine 6-phosphate. This latter compound can also be introduced into the cytoplasm through a phosphorylating PTS permase in the inner membrane that allows for the transport of N-Acetyl-D-glucosamine from the periplasmic space. N-Acetyl-D-Glucosamine 6-phosphate can also be obtained from chitin dependent reactions. Chitin is hydrated through a bifunctional chitinase to produce chitobiose. This in turn gets hydrated by a beta-hexosaminidase to produce N-acetyl-D-glucosamine. The latter undergoes an atp dependent phosphorylation leading to the production of N-Acetyl-D-Glucosamine 6-phosphate. N-Acetyl-D-Glucosamine 6-phosphate is then be deacetylated in order to produce Glucosamine 6-phosphate through a N-acetylglucosamine-6-phosphate deacetylase. This compound can either be isomerized or deaminated into Beta-D-fructofuranose 6-phosphate through a glucosamine-fructose-6-phosphate aminotransferase and a glucosamine-6-phosphate deaminase respectively. Glucosamine 6-phosphate undergoes a reversible reaction to glucosamine 1 phosphate through a phosphoglucosamine mutase. This compound is then acetylated through a bifunctional protein glmU to produce a N-Acetyl glucosamine 1-phosphate. N-Acetyl glucosamine 1-phosphate enters the nucleotide sugar synthesis by reacting with UTP and hydrogen ion through a bifunctional protein glmU releasing pyrophosphate and a Uridine diphosphate-N-acetylglucosamine.This compound can either be isomerized into a UDP-N-acetyl-D-mannosamine or undergo a reaction with phosphoenolpyruvic acid through UDP-N-acetylglucosamine 1-carboxyvinyltransferase releasing a phosphate and a UDP-N-Acetyl-alpha-D-glucosamine-enolpyruvate. UDP-N-acetyl-D-mannosamine undergoes a NAD dependent dehydrogenation through a UDP-N-acetyl-D-mannosamine dehydrogenase, releasing NADH, a hydrogen ion and a UDP-N-Acetyl-alpha-D-mannosaminuronate, This compound is then used in the production of enterobacterial common antigens. UDP-N-Acetyl-alpha-D-glucosamine-enolpyruvate is reduced through a NADPH dependent UDP-N-acetylenolpyruvoylglucosamine reductase, releasing a NADP and a UDP-N-acetyl-alpha-D-muramate. The latter is also involved in the D-glutamine and D-glutamate metabolism.